Pathway: Homologous recombination - Thermotoga sp. 2812B
KEGG pathway thq03440
Organism: Thermotoga sp. 2812B (Prokaryotes > Bacteria > Thermotogota > Thermotoga)
Projected from a reference pathway through KEGG orthologs, so not all of it need apply to this organism.
Class: Genetic Information Processing > Replication and repair

Genes:
* T2812B_06065: single-stranded-DNA-specific exonuclease RecJ [K07462; EC 3.1.-.-]
* T2812B_01650: single-strand binding protein [K03111]
* recA (T2812B_04865): recombinase A [K03553]
* T2812B_06435: DNA polymerase I [K02335; EC 2.7.7.7]
* ruvA (T2812B_03975): Holliday junction DNA helicase RuvA [K03550]
* ruvB (T2812B_05495): Holliday junction DNA helicase RuvB [K03551; EC 5.6.2.4]
* ruvC (T2812B_01795): Holliday junction resolvase [K01159; EC 3.1.21.10]
* T2812B_03775: ATP-dependent DNA helicase RecG [K03655; EC 5.6.2.4]
* T2812B_02380: DNA polymerase III subunit alpha [K02337; EC 2.7.7.7]
* polC (T2812B_01790): DNA polymerase III PolC [K03763; EC 2.7.7.7]
* T2812B_03490: DNA polymerase III, beta subunit [K02338; EC 2.7.7.7]
* T2812B_00785: DNA polymerase III, gamma subunit-related protein [K02343; EC 2.7.7.7]
* T2812B_01230: DNA polymerase III subunits gamma and tau [K02343; EC 2.7.7.7]
* T2812B_03895: DNA polymerase III, delta subunit [K02340; EC 2.7.7.7]
* T2812B_02205: DNA polymerase III, epsilon subunit [K02342; EC 2.7.7.7]
* T2812B_03910: primosomal protein N' [K04066; EC 5.6.2.4]
